AGORA2 Klebsiella pneumoniae subsp pneumoniae ST512 K30BO: Taurine and hypotaurine metabolism
Organism: Klebsiella pneumoniae subsp pneumoniae ST512 K30BO
3 reactions and 7 genes.
Reactions are grouped by the subsystem they have in other AGORA2 strains.

reaction | equation | compartment | EC | gene rule | PMID
3-Sulfoalanine Carboxy-Lyase | L-cysteate(1-) + H+ => CO2 + Taurine | cytoplasm | 4.1.1.15, 4.1.1.29 | WP_002916576.1 | -
L-arginine:taurine amidinotransferase | L-arginine + Taurine <=> Ornithine + Taurocyamine | cytoplasm | - | BN18_RS02885 or WP_002913732.1 or BN18_RS01860 or WP_002887897.1 or BN18_RS12290 | -
Hypotaurine:NAD+ Oxidoreductase | H2O + Hypotaurine + NAD+ <=> H+ + NADH + Taurine | cytoplasm | - | WP_002921271.1 | -